One subsystem of AGORA2 Escherichia coli P0304816 1, a genome-scale metabolic model of Escherichia coli P0304816 1, version 2.01: 11 reactions and 11 genes.

reaction | equation | compartment | EC | gene rule | PMID
galactonate dehydratase | D-Galactonate → 2-Dehydro-3-deoxy-D-galactonate + Water | cytosol | 4.2.1.6 | ECP03048161_RS03350 | -
2-dehydro-3-deoxygalactonokinase | 2-Dehydro-3-deoxy-D-galactonate + ATP → 2-Dehydro-3-deoxy-D-galactonate 6-phosphate + ADP + proton | cytosol | 2.7.1.58 | ECP03048161_RS03340 | -
2-dehydro-3-deoxy-6-phosphogalactonate aldolase | 2-Dehydro-3-deoxy-D-galactonate 6-phosphate ⇌ Glyceraldehyde 3-phosphate + Pyruvate | cytosol | 4.1.2.21 | ECP03048161_RS03345 | -
Tagatose-bisphosphate aldolase | D-Tagatose 1,6-biphosphate ⇌ Dihydroxyacetone phosphate + Glyceraldehyde 3-phosphate | cytosol | 4.1.2.40 | ECP03048161_RS06060 | -
Galactitol-1-phosphate dehydrogenase | Galactitol 1-phosphate + Nicotinamide adenine dinucleotide ⇌ proton + Nicotinamide adenine dinucleotide - reduced + D-Tagatose 6-phosphate | cytosol | 1.1.1.251 | ECP03048161_RS11650 | -
b-galactosidase | Water + Lactose → D-Galactose + D-glucose | cytosol | 3.2.1.23 | ECP03048161_RS22345 | -
Galactokinase | ATP + D-Galactose → ADP + D-galactopyranose 1-phosphate + proton | cytosol | 2.7.1.6 | ECP03048161_RS20450 | -
Galactose-1-Phosphate Uridylyltransferase | D-galactopyranose 1-phosphate + proton + UTP ⇌ Diphosphate + UDP-D-galactose(2-) | cytosol | 2.7.7.10, 2.7.7.64 | ECP03048161_RS20445 | -
UDPglucose 4-Epimerase | UDPglucose ⇌ UDP-D-galactose(2-) | cytosol | 5.1.3.2 | ECP03048161_RS20440 | -
UDPglucose-Hexose-1-Phosphate Uridylyltransferase | D-galactopyranose 1-phosphate + UDPglucose ⇌ D-Glucose 1-phosphate + UDP-D-galactose(2-) | cytosol | 2.7.7.12 | - | -
UTP-Glucose-1-Phosphate Uridylyltransferase | D-Glucose 1-phosphate + proton + UTP ⇌ Diphosphate + UDPglucose | cytosol | 2.7.7.9 | ECP03048161_RS11870 or ECP03048161_RS17660 | -

Subsystem: Galactose metabolism